Peptidoglycan biosynthesis - Pseudomonas sp. UW4
KEGG pathway ppuu00550
Organism: Pseudomonas sp. UW4 (Prokaryotes > Bacteria > other Gammaproteobacteria > Pseudomonas)
The steps and any description are KEGG's general ones. This genome's genes are matched to them by orthology.
Class: Metabolism > Glycan biosynthesis and metabolism

Peptidoglycan is a macromolecule made of long aminosugar strands cross-linked by short peptides. It forms the cell wall in bacteria surrounding the cytoplasmic membrane. The glycan strands are typically comprised of repeating N-acetylglucosamine (GlcNAc) and N-acetylmuramic acid (MurNAc) disaccharides. Each MurNAc is linked to a peptide of three to five amino acid residues. Disaccharide subunits are first assembled on the cytoplasmic side of the bacterial membrane on a polyisoprenoid anchor (lipid I and II). Polymerization of disaccharide subunits by transglycosylases and cross-linking of glycan strands by transpeptidases occur on the other side of the membrane. Bacterial cell wall biosynthesis inhibitors form a major class of antibiotics.

Reactions:
- UDP-N-acetyl-alpha-D-glucosamine => UDP-N-acetyl-3-(1-carboxyvinyl)-D-glucosamine. Phosphoenolpyruvate + UDP-N-acetyl-alpha-D-glucosamine <=> UDP-N-acetyl-3-(1-carboxyvinyl)-D-glucosamine + Orthophosphate (R00660, EC 2.5.1.7). Catalysed by UDP-N-acetylglucosamine 1-carboxyvinyltransferase: murA (PputUW4_00789).
- UDP-N-acetyl-3-(1-carboxyvinyl)-D-glucosamine => UDP-N-acetylmuramate. UDP-N-acetylmuramate + NAD+ <=> UDP-N-acetyl-3-(1-carboxyvinyl)-D-glucosamine + NADH + H+ (R03191, EC 1.3.1.98). Catalysed by UDP-N-acetylmuramate dehydrogenase: murB (PputUW4_04047).
- UDP-N-acetylmuramate => UDP-N-acetylmuramoyl-L-alanine. ATP + UDP-N-acetylmuramate + L-Alanine <=> ADP + Orthophosphate + UDP-N-acetylmuramoyl-L-alanine (R03193, EC 6.3.2.8). Catalysed by UDP-N-acetylmuramate--alanine ligase: murC (PputUW4_04502).
- UDP-N-acetylmuramoyl-L-alanine => UDP-N-acetylmuramoyl-L-alanyl-D-glutamate. ATP + UDP-N-acetylmuramoyl-L-alanine + D-Glutamate <=> ADP + Orthophosphate + UDP-N-acetylmuramoyl-L-alanyl-D-glutamate (R02783, EC 6.3.2.9). Catalysed by UDP-N-acetylmuramoylalanine--D-glutamate ligase: murD (PputUW4_04505).
- UDP-N-acetylmuramoyl-L-alanyl-gamma-D-glutamyl-L-lysine + D-Alanyl-D-alanine => UDPMurNAc(oyl-L-Ala-D-gamma-Glu-L-Lys-D-Ala-D-Ala). ATP + UDP-N-acetylmuramoyl-L-alanyl-gamma-D-glutamyl-L-lysine + D-Alanyl-D-alanine <=> ADP + Orthophosphate + UDPMurNAc(oyl-L-Ala-D-gamma-Glu-L-Lys-D-Ala-D-Ala) (R04573, EC 6.3.2.10). Catalysed by UDP-N-acetylmuramoyl-tripeptide--D-alanyl-D-alanine ligase: murF (PputUW4_04507).
- UDPMurNAc(oyl-L-Ala-D-gamma-Glu-L-Lys-D-Ala-D-Ala) + di-trans,poly-cis-Undecaprenyl phosphate => MurAc(oyl-L-Ala-D-gamma-Glu-L-Lys-D-Ala-D-Ala)-diphospho-undecaprenol. UDPMurNAc(oyl-L-Ala-D-gamma-Glu-L-Lys-D-Ala-D-Ala) + di-trans,poly-cis-Undecaprenyl phosphate <=> UMP + MurAc(oyl-L-Ala-D-gamma-Glu-L-Lys-D-Ala-D-Ala)-diphospho-undecaprenol (R05629, EC 2.7.8.13). Catalysed by phospho-N-acetylmuramoyl-pentapeptide-transferase: mraY (PputUW4_04506).
- MurAc(oyl-L-Ala-D-gamma-Glu-L-Lys-D-Ala-D-Ala)-diphospho-undecaprenol => Undecaprenyl-diphospho-N-acetylmuramoyl-(N-acetylglucosamine)-L-alanyl-gamma-D-glutamyl-L-lysyl-D-alanyl-D-alanine. MurAc(oyl-L-Ala-D-gamma-Glu-L-Lys-D-Ala-D-Ala)-diphospho-undecaprenol + UDP-N-acetyl-alpha-D-glucosamine <=> Undecaprenyl-diphospho-N-acetylmuramoyl-(N-acetylglucosamine)-L-alanyl-gamma-D-glutamyl-L-lysyl-D-alanyl-D-alanine + UDP (R05662, EC 2.4.1.227). Catalysed by UDP-N-acetylglucosamine--N-acetylmuramyl-(pentapeptide) pyrophosphoryl-undecaprenol N-acetylglucosamine transferase: murG (PputUW4_04503).
- UDP-N-acetylmuramoyl-L-alanyl-D-glutamate => UDP-N-acetylmuramoyl-L-alanyl-gamma-D-glutamyl-meso-2,6-diaminopimelate. ATP + UDP-N-acetylmuramoyl-L-alanyl-D-glutamate + meso-2,6-Diaminoheptanedioate <=> ADP + Orthophosphate + UDP-N-acetylmuramoyl-L-alanyl-gamma-D-glutamyl-meso-2,6-diaminopimelate (R02788, EC 6.3.2.13). Catalysed by UDP-N-acetylmuramoyl-L-alanyl-D-glutamate--2,6-diaminopimelate ligase: murE (PputUW4_04508).
- UDP-N-acetylmuramoyl-L-alanyl-gamma-D-glutamyl-meso-2,6-diaminopimelate + D-Alanyl-D-alanine => UDP-N-acetylmuramoyl-L-alanyl-D-glutamyl-6-carboxy-L-lysyl-D-alanyl-D-alanine. ATP + UDP-N-acetylmuramoyl-L-alanyl-gamma-D-glutamyl-meso-2,6-diaminopimelate + D-Alanyl-D-alanine <=> ADP + Orthophosphate + UDP-N-acetylmuramoyl-L-alanyl-D-glutamyl-6-carboxy-L-lysyl-D-alanyl-D-alanine (R04617, EC 6.3.2.10). Catalysed by UDP-N-acetylmuramoyl-tripeptide--D-alanyl-D-alanine ligase: murF.
- UDP-N-acetylmuramoyl-L-alanyl-D-glutamyl-6-carboxy-L-lysyl-D-alanyl-D-alanine + di-trans,poly-cis-Undecaprenyl phosphate => Undecaprenyl-diphospho-N-acetylmuramoyl-L-alanyl-D-glutamyl-meso-2,6-diaminopimeloyl-D-alanyl-D-alanine. UDP-N-acetylmuramoyl-L-alanyl-D-glutamyl-6-carboxy-L-lysyl-D-alanyl-D-alanine + di-trans,poly-cis-Undecaprenyl phosphate <=> UMP + Undecaprenyl-diphospho-N-acetylmuramoyl-L-alanyl-D-glutamyl-meso-2,6-diaminopimeloyl-D-alanyl-D-alanine (R05630, EC 2.7.8.13). Catalysed by phospho-N-acetylmuramoyl-pentapeptide-transferase: mraY.
- Undecaprenyl-diphospho-N-acetylmuramoyl-L-alanyl-D-glutamyl-meso-2,6-diaminopimeloyl-D-alanyl-D-alanine => Undecaprenyl-diphospho-N-acetylmuramoyl-(N-acetylglucosamine)-L-alanyl-D-glutamyl-meso-2,6-diaminopimeloyl-D-alanyl-D-alanine. Undecaprenyl-diphospho-N-acetylmuramoyl-L-alanyl-D-glutamyl-meso-2,6-diaminopimeloyl-D-alanyl-D-alanine + UDP-N-acetyl-alpha-D-glucosamine <=> Undecaprenyl-diphospho-N-acetylmuramoyl-(N-acetylglucosamine)-L-alanyl-D-glutamyl-meso-2,6-diaminopimeloyl-D-alanyl-D-alanine + UDP (R05032, EC 2.4.1.227). Catalysed by UDP-N-acetylglucosamine--N-acetylmuramyl-(pentapeptide) pyrophosphoryl-undecaprenol N-acetylglucosamine transferase: murG.
- UDP-N-acetyl-3-(1-carboxyvinyl)-D-glucosamine => UDP-N-acetylmuramate. UDP-N-acetylmuramate + NADP+ <=> UDP-N-acetyl-3-(1-carboxyvinyl)-D-glucosamine + NADPH + H+ (R03192, EC 1.3.1.98). Catalysed by UDP-N-acetylmuramate dehydrogenase: murB.
- D-Alanine <=> D-Alanyl-D-alanine. ATP + 2 D-Alanine <=> ADP + Orthophosphate + D-Alanyl-D-alanine (R01150, EC 6.3.2.4). Catalysed by D-alanine-D-alanine ligase: ddl (PputUW4_04501), ddlA (PputUW4_04591).
- trans,trans-Farnesyl diphosphate => di-trans,poly-cis-Undecaprenyl diphosphate. trans,trans-Farnesyl diphosphate + 8 Isopentenyl diphosphate <=> di-trans,poly-cis-Undecaprenyl diphosphate + 8 Diphosphate (R06447, EC 2.5.1.31). Catalysed by undecaprenyl diphosphate synthase: uppS (PputUW4_01092).
- di-trans,poly-cis-Undecaprenyl diphosphate => di-trans,poly-cis-Undecaprenyl phosphate. di-trans,poly-cis-Undecaprenyl diphosphate + H2O <=> di-trans,poly-cis-Undecaprenyl phosphate + Orthophosphate (R05627, EC 3.6.1.27). Catalysed by undecaprenyl-diphosphatase: uppP (PputUW4_02492).

Other genes on the map:
- mtgA (PputUW4_05130): monofunctional biosynthetic peptidoglycan transglycosylase [K03814; EC 2.4.99.28]
- mrcA (PputUW4_00343): penicillin-binding protein 1A [K05366; EC 2.4.99.28, 3.4.16.4]
- mrcB (PputUW4_04616): penicillin-binding protein 1B [K05365; EC 2.4.99.28, 3.4.16.4]
- mrdA1 (PputUW4_01522): penicillin-binding protein [K05515; EC 3.4.16.4]
- mrdA2 (PputUW4_04783): penicillin-binding protein [K05515; EC 3.4.16.4]
- ftsI (PputUW4_04509): peptidoglycan synthetase FtsI [K03587; EC 3.4.16.4]
- dacC (PputUW4_04779): D-alanyl-D-alanine carboxypeptidase [K07258; EC 3.4.16.4]
- dacB (PputUW4_03606): D-alanyl-D-alanine carboxypeptidase/D-alanyl-D-alanine-endopeptidase [K07259; EC 3.4.16.4, 3.4.21.-]
